One subsystem of AGORA2 Actinomyces naeslundii str Howell 279, a genome-scale metabolic model of Actinomyces naeslundii str Howell 279, version 2.01: 12 reactions and 8 genes.

1. dCTP aminohydrolase (dUMP-forming)
   dCTP + 2 Water => dUMP + Ammonium + Diphosphate  (cytosol)
   Genes: g.24325.CDS.566 or g.24325.CDS.1805
   MetaNetX MNXR93919

2. 5-Nucleotidase (dUMP), EC 3.1.3.5, 3.1.3.89
   dUMP + Water => Deoxyuridine + hydrogenphosphate  (cytosol)
   Genes: g.24325.CDS.347
   Rhea 29358; KEGG R02102; MetaNetX MNXR102028

3. Dihydropyrimidinase (5, 6-Dihydrouracil), EC 3.5.2.2
   5,6-dihydrouracil + Water => N-carbamoyl-beta-alaninate + proton  (cytosol)
   Genes: g.24325.CDS.2239 or g.24325.CDS.1597
   Rhea 16124; KEGG R02269; MetaNetX MNXR97432

4. Dihydropyrimidinase (Dihydrothymine), EC 3.5.2.2
   5,6-dihydrothymine + Water => 3-Ureidoisobutyrate + proton  (cytosol)
   Genes: g.24325.CDS.1597 or g.24325.CDS.2239
   MetaNetX MNXR97433

5. DUTP Diphosphatase, EC 3.6.1.-, 3.6.1.23, 3.6.1.9
   dUTP + Water => dUMP + proton + Diphosphate  (cytosol)
   Genes: g.24325.CDS.149
   Rhea 10251; KEGG R02100; MetaNetX MNXR97822

6. 5-Nucleotidase (UMP), EC 3.1.3.5
   Water + UMP => hydrogenphosphate + Uridine  (cytosol)
   Genes: g.24325.CDS.347
   Rhea 29362; KEGG R00963; MetaNetX MNXR102032

7. 5-Nucleotidase (dCMP), EC 3.1.3.5, 3.1.3.89
   dCMP + Water => Deoxycytidine + hydrogenphosphate  (cytosol)
   Genes: g.24325.CDS.347
   Rhea 29366; KEGG R01664; MetaNetX MNXR102033

8. Deoxycytidine Deaminase, EC 3.5.4.5
   Deoxycytidine + Water + proton => Deoxyuridine + Ammonium  (cytosol)
   Genes: (g.24325.CDS.566 or g.24325.CDS.1805) or g.24325.CDS.1918
   Rhea 13436; KEGG R02485; MetaNetX MNXR97207

9. 5-Nucleotidase (CMP), EC 3.1.3.5, 3.1.3.91
   CMP + Water => Cytidine + hydrogenphosphate  (cytosol)
   Genes: g.24325.CDS.347
   Rhea 29370; KEGG R00511; MetaNetX MNXR102034

10. Cytidine Deaminase, EC 3.5.4.5
   Cytidine + Water + proton => Ammonium + Uridine  (cytosol)
   Genes: (g.24325.CDS.566 or g.24325.CDS.1805) or g.24325.CDS.1918
   Rhea 16072; KEGG R01878; MetaNetX MNXR97039

11. 5-Nucleotidase (dTMP), EC 3.1.3.35, 3.1.3.5, 3.1.3.89
   dTMP + Water => hydrogenphosphate + Thymidine  (cytosol)
   Genes: g.24325.CDS.347
   Rhea 11083; KEGG R01569; MetaNetX MNXR102035

12. Thymidine Phosphorylase, EC 2.4.2.2, 2.4.2.4
   hydrogenphosphate + Thymidine <=> 2-Deoxy-D-ribose 1-phosphate + Thymine  (cytosol)
   Genes: g.24325.CDS.1675
   KEGG R01570; MetaNetX MNXR104887

Genes: g.24325.CDS.566, g.24325.CDS.1805, g.24325.CDS.1918, g.24325.CDS.2239, g.24325.CDS.1597, g.24325.CDS.149, g.24325.CDS.347, g.24325.CDS.1675

Subsystem: Pyrimidine catabolism